Nucleotide Metabolism in Veillonella magna DSM 19857
Subsystem of EMBL GEMs Veillonella magna DSM 19857, a genome-scale metabolic model of Veillonella magna DSM 19857. It holds 3 reactions and 3 genes.
The model file names no subsystems; reactions are grouped by the subsystem or pathway that their identifiers have in BiGG, VMH, KEGG or MetaCyc, so a group may be only a fragment of its pathway.

1. Adenylate kinase (Inorganic triphosphate) (ADK2), EC 2.7.4.3
   AMP + Inorganic triphosphate ⇌ ADP + Diphosphate  (cytosol)
   Genes: Q5873_RS07695 [WP_028254669_1]

2. CTP synthase  NH3 (CTPS1), EC 6.3.4.2
   ATP + Ammonium + UTP → ADP + CTP + 2 H+ + Phosphate  (cytosol)
   Genes: WP_028254442.1

3. 5-Methylcytosine aminohydrolase (MCSNAH), EC 3.5.4.1
   H+ + H2O + 5-Methylcytosine ⇌ Ammonium + Thymine  (cytosol)
   Genes: WP_071838099.1